AGORA2 Streptococcus mutans TCI 86: Tyrosine metabolism
Organism: Streptococcus mutans TCI 86
5 reactions and 13 genes.

1. 3, 4-Dihydroxyphenylethyleneglycol:NAD+ Oxidoreductase (34DHOXPEGOX), EC 1.1.1.1
   3,4-Dihydroxymandelaldehyde + H+ + NADH <-> 3,4-Dihydroxyphenylethyleneglycol + NAD+  (cytosol)
   Genes: K5I_RS0108115 or K5I_RS0100650

2. prephenate dehydrogenase (PPND), EC 1.3.1.12
   NAD+ + Prephenate -> 3-(4-hydroxyphenyl)pyruvate + CO2 + NADH  (cytosol)
   Genes: K5I_RS0103400 or WP_002271132.1

3. Tyrosine Transaminase (TYRTA), EC 2.6.1.1, 2.6.1.5, 2.6.1.57, 2.6.1.9
   2-Oxoglutarate + L-tyrosine <-> 3-(4-hydroxyphenyl)pyruvate + L-glutamate  (cytosol)
   Genes: (K5I_RS0105835 or K5I_RS0102810 or WP_002270826.1 or K5I_RS0103540) or K5I_RS0100145 or (unknown gene and K5I_RS0105655)

4. PrephenateNADP+ oxidoreductase(decarboxylating) (PPND2), EC 1.3.1.13
   NADP+ + Prephenate -> 3-(4-hydroxyphenyl)pyruvate + CO2 + NADPH  (cytosol)
   Genes: WP_002271132.1 or K5I_RS0103400

5. ATP:[protein]-L-tyrosine O-phosphotransferase (receptor-type) (PTPT)
   ATP + H+ + Protein tyrosine <-> Protein Tyrosine Phosphate + ADP  (cytosol)
   Genes: WP_002267940.1 or WP_002263236.1 or WP_019323308.1

Genes: K5I_RS0108115, K5I_RS0100650, K5I_RS0103400, WP_002271132.1, WP_002267940.1, WP_002263236.1, WP_019323308.1, K5I_RS0105835, K5I_RS0102810, WP_002270826.1, K5I_RS0103540, K5I_RS0100145, K5I_RS0105655